protein O-mannosylation II (mammals, core M1 and core M2) in Serinicoccus marinus
Subsystem of Serinicoccus-marinus (paromita98/RECONSTRUCTION-OF-GENOME-SCALE-METABOLIC-MODEL), a genome-scale metabolic model of Serinicoccus marinus. It holds 3 reactions and 2 genes.

reaction | equation | compartment | EC | gene rule | PMID
GDPmannose:dolichyl-phosphate O-beta-D-mannosyltransferase | GDP-mannose + Dolichyl phosphate ⇌ GDP + Dolichyl phosphate D-mannose | cytosol | 2.4.1.83 | NZ_CP043808_1_1677361_1676615 | -
Dolichyl-phosphate-D-mannose:protein O-D-mannosyltransferase | Dolichyl phosphate D-mannose + Protein serine ⇌ Dolichyl phosphate + O-D-Mannosylprotein | cytosol | 2.4.1.109 | NZ_CP043808_1_517479_515986 | -
Dolichyl-phosphate-D-mannose:protein O-D-mannosyltransferase | Dolichyl phosphate + O-D-Mannosylprotein → H+ + Dolichyl phosphate D-mannose + Protein | cytosol | 2.4.1.109 | NZ_CP043808_1_517479_515986 | -

Genes: NZ_CP043808_1_1677361_1676615, NZ_CP043808_1_517479_515986